BiGGr 42897_100: Pyruvate metabolism
Organism: Shigella flexneri 2a (genome 42897.100)
9 reactions and 26 genes.
The model file names no subsystems; reactions are grouped by the subsystem or pathway that their identifiers have in BiGG, VMH, KEGG or MetaCyc, so a group may be only a fragment of its pathway.

- acetate + ATP(4-) <-> acetyl phosphate(2-) + ADP(3-) in the cytosol. acetate kinase (EC 2.7.2.1, 2.7.2.15), encoded by FHLAOEJC_01585 or FHLAOEJC_02163 or FHLAOEJC_00732. Rhea 11352.
- acetyl-CoA(4-) + phosphate <-> acetyl phosphate(2-) + coenzyme A(4-) in the cytosol. phosphotransacetylase (EC 2.3.1.8), encoded by FHLAOEJC_01584. Rhea 19521.
- acetaldehyde + coenzyme A(4-) + NAD(1-) <-> acetyl-CoA(4-) + hydron + NADH(2-) in the cytosol. acetaldehyde dehydrogenase (acetylating) (EC 1.2.1.10), encoded by FHLAOEJC_02873. Rhea 23288.
- ethanol + NAD(1-) <-> acetaldehyde + hydron + NADH(2-) in the cytosol. alcohol dehydrogenase (ethanol) (EC 1.1.1.1, 1.1.1.71), encoded by FHLAOEJC_02873 or FHLAOEJC_02296. Rhea 25290.
- hydron + oxaloacetate(2-) -> CO2 + pyruvate in the cytosol. oxaloacetate decarboxylase (EC 1.1.1.38, 1.1.1.40, 4.1.1.3), encoded by FHLAOEJC_02162. Rhea 15641.
- coenzyme A(4-) + pyruvate -> acetyl-CoA(4-) + formate in the cytosol. pyruvate formate lyase (EC 2.3.1.54), encoded by (FHLAOEJC_03339 and FHLAOEJC_03338) or (FHLAOEJC_03339 and FHLAOEJC_00733) or (FHLAOEJC_04778 and FHLAOEJC_04777) or (FHLAOEJC_03339 and FHLAOEJC_03338 and FHLAOEJC_01290). Rhea 11844.
- formate + hydron -> CO2 + dihydrogen in the cytosol. Formate-hydrogen lyase, encoded by FHLAOEJC_04639 and FHLAOEJC_01405 and FHLAOEJC_01408 and FHLAOEJC_01410 and FHLAOEJC_01413 and FHLAOEJC_01412 and FHLAOEJC_01409 and FHLAOEJC_01404 and FHLAOEJC_01406 and FHLAOEJC_01411 and FHLAOEJC_01415. Rhea 27610. Closed in the default model.
- (R)-lactate + NAD(1-) <-> hydron + NADH(2-) + pyruvate in the cytosol. D-lactate dehydrogenase (EC 1.1.1.28), encoded by FHLAOEJC_02221. Rhea 16369.
- acetate + ATP(4-) + coenzyme A(4-) -> acetyl-CoA(4-) + adenosine 5'-monophosphate(2-) + diphosphate(3-) in the cytosol. acetyl-CoA synthetase (EC 6.2.1.1), encoded by FHLAOEJC_04652. Rhea 23176.